"Chloroalkane and chloroalkene degradation" in an organism or community that the file does not name
Subsystem of iPfu, Genome-scale metabolic model of Pyrococcus furiosus Strain DSM 3638 (zhanglab/GEM-iPfu), a genome-scale metabolic model of an organism or community that the file does not name. It holds 3 reactions and 3 genes.

1. trans-3-Chloro-2-propene-1-ol:NAD+ oxidoreductase, EC 1.1.1.1
   NAD + trans-3-Chloro-2-propene-1-ol -> NADH + Proton (H+) + trans-3-Chloroallyl aldehyde  (cytosol)
   Genes: PF0608 and PF0075

2. cis-3-chloro-2-propene-1-ol:NAD+ oxidoreductase, EC 1.1.1.1
   NAD + cis-3-Chloro-2-propene-1-ol -> NADH + Proton (H+) + cis-3-Chloroallyl aldehyde  (cytosol)
   Genes: PF0608 and PF0075

3. Chloroacetic acid halidohydrolase, EC 3.8.1.2, 3.8.1.3
   H2O + Chloroacetic acid -> Glycolate + Hydrochloric acid  (cytosol)
   Genes: PF0463